Hyaluronan metabolism in Streptococcus pneumoniae GA17484
Subsystem of AGORA2 Streptococcus pneumoniae GA17484, a genome-scale metabolic model of Streptococcus pneumoniae GA17484, version 2.01. It holds 3 reactions.

1. beta-glucuronidase, hyaluronan degradation, EC 3.2.1.31
   H2O + hyaluronan → D-glucuronate + hyaluronan degradation product 1  (extracellular space)

2. beta-N-acetylhexosaminidase, hyaluronan degradation, EC 3.2.1.52
   H2O + hyaluronan degradation product 1 → N-acetyl-D-glucosamine + hyaluronan biosynthesis, precursor 1  (extracellular space)

3. beta-glucuronidase, hyaluronan degradation, EC 3.2.1.31
   2 H2O + hyaluronan biosynthesis, precursor 1 → N-acetyl-D-glucosamine + D-glucuronate  (extracellular space)